GCA_003086385 (mjrimon/Sulfolobus-panGEM): starch degradation I
Organism: an organism or community that the file does not name
4 reactions and 1 gene.
The model file names no subsystems; reactions are grouped by the subsystem or pathway that their identifiers have in BiGG, VMH, KEGG or MetaCyc, so a group may be only a fragment of its pathway.

1. alpha or beta glcosidase (acting on maltotridecaose) (rxn90034_c0), EC 3.2.1.1
   Maltotridecaose-e0 + 6 H2O -> D-Glucose + 6 Maltose  (extracellular space)
   Genes: gp_WP_011278049_1

2. alpha or beta glcosidase (acting on maltooctaose) (rxn90035_c0), EC 3.2.1.1
   3 H2O + Maltooctaose-e0 -> 4 Maltose  (extracellular space)
   Genes: gp_WP_011278049_1

3. alpha or beta glcosidase (acting on maltohexose) (rxn90036_c0), EC 3.2.1.1
   2 H2O + Maltohexaose-e0 -> 3 Maltose  (extracellular space)
   Genes: gp_WP_011278049_1

4. alpha or beta glcosidase (acting on maltoundecaose) (rxn90037_c0), EC 3.2.1.1
   5 H2O + Maltoundecaose-e0 -> D-Glucose + 5 Maltose  (extracellular space)
   Genes: gp_WP_011278049_1